Pathway: Biosynthesis of amino acids - Streptomyces lydicus A02
KEGG pathway sld01230
Organism: Streptomyces lydicus A02 (Prokaryotes > Bacteria > Actinomycetota > Streptomyces)
Projected from a reference pathway through KEGG orthologs, so not all of it need apply to this organism.
Class: Pathway map

This map presents a modular architecture of the biosynthesis pathways of twenty amino acids, which may be viewed as consisting of the core part and its extensions. The core part is the KEGG module for conversion of three-carbon compounds from glyceraldehyde-3P to pyruvate, together with the pathways around serine and glycine. This KEGG module is the most conserved one in the KEGG MODULE database and is found in almost all the completely sequenced genomes. The extensions are the pathways containing the reaction modules RM001, RM033, RM032, and RM002 for biosynthesis of branched-chain amino acids (left) and basic amino acids (bottom), and the pathways for biosynthesis of histidine and aromatic amino acids (top right). It is interesting to note that the so-called essential amino acids that cannot be synthesized in human and other organisms generally appear in these extensions. Furthermore, the bottom extension of basic amino acids appears to be most divergent containing multiple pathways for lysine biosynthesis and multiple gene sets for arginine biosynthesis.

## Valine/isoleucine biosynthesis, pyruvate => valine / 2-oxobutanoate => isoleucine (module M00019, complete in this genome)
(1) Pyruvate => (S)-2-Acetolactate. (S)-2-Acetolactate + CO2 <=> 2 Pyruvate (R00226, EC 2.2.1.6). Catalysed by acetolactate synthase I/II/III large subunit: T261_2547; acetolactate synthase I/III small subunit: T261_2546.
(2) (S)-2-Acetolactate <=> 3-Hydroxy-3-methyl-2-oxobutanoic acid (R05071, EC 1.1.1.86). Catalysed by ketol-acid reductoisomerase: T261_2545.
(3) 3-Hydroxy-3-methyl-2-oxobutanoic acid => (R)-2,3-Dihydroxy-3-methylbutanoate. (R)-2,3-Dihydroxy-3-methylbutanoate + NADP+ <=> 3-Hydroxy-3-methyl-2-oxobutanoic acid + NADPH + H+ (R04440, EC 1.1.1.86). Catalysed by ketol-acid reductoisomerase: T261_2545.
- Alternative to steps 2-3: (S)-2-Acetolactate => (R)-2,3-Dihydroxy-3-methylbutanoate. (R)-2,3-Dihydroxy-3-methylbutanoate + NADP+ <=> (S)-2-Acetolactate + NADPH + H+ (R04439, EC 1.1.1.86). Catalysed by ketol-acid reductoisomerase: T261_2545.
(4) (R)-2,3-Dihydroxy-3-methylbutanoate => 3-Methyl-2-oxobutanoic acid. (R)-2,3-Dihydroxy-3-methylbutanoate <=> 3-Methyl-2-oxobutanoic acid + H2O (R04441, EC 4.2.1.9). Catalysed by dihydroxy-acid dehydratase: T261_3640.
(5) 3-Methyl-2-oxobutanoic acid <=> L-Valine. L-Valine + 2-Oxoglutarate <=> 3-Methyl-2-oxobutanoic acid + L-Glutamate (R01214, EC 2.6.1.42). Catalysed by branched-chain amino acid aminotransferase: T261_2529, T261_6710.
(6) New starting compound: 2-Oxobutanoate => (S)-2-Aceto-2-hydroxybutanoate. Pyruvate + 2-Oxobutanoate <=> (S)-2-Aceto-2-hydroxybutanoate + CO2 (R08648, EC 2.2.1.6). Catalysed by acetolactate synthase I/II/III large subunit: T261_2547; acetolactate synthase I/III small subunit: T261_2546.
(7) (S)-2-Aceto-2-hydroxybutanoate <=> (R)-3-Hydroxy-3-methyl-2-oxopentanoate (R05069, EC 1.1.1.86). Catalysed by ketol-acid reductoisomerase: T261_2545.
(8) (R)-3-Hydroxy-3-methyl-2-oxopentanoate => (R)-2,3-Dihydroxy-3-methylpentanoate. (R)-2,3-Dihydroxy-3-methylpentanoate + NADP+ <=> (R)-3-Hydroxy-3-methyl-2-oxopentanoate + NADPH + H+ (R05068, EC 1.1.1.86). Catalysed by ketol-acid reductoisomerase: T261_2545.
(9) (R)-2,3-Dihydroxy-3-methylpentanoate => (S)-3-Methyl-2-oxopentanoic acid. (R)-2,3-Dihydroxy-3-methylpentanoate <=> (S)-3-Methyl-2-oxopentanoic acid + H2O (R05070, EC 4.2.1.9). Catalysed by dihydroxy-acid dehydratase: T261_3640.
(10) (S)-3-Methyl-2-oxopentanoic acid <=> L-Isoleucine. L-Isoleucine + 2-Oxoglutarate <=> (S)-3-Methyl-2-oxopentanoic acid + L-Glutamate (R02199, EC 2.6.1.42). Catalysed by branched-chain amino acid aminotransferase: T261_2529, T261_6710.

## Lysine biosynthesis, succinyl-DAP pathway, aspartate => lysine (module M00016, complete in this genome)
(1) L-Aspartate => 4-Phospho-L-aspartate. ATP + L-Aspartate <=> ADP + 4-Phospho-L-aspartate (R00480, EC 2.7.2.4). Catalysed by aspartate kinase: T261_3842.
(2) 4-Phospho-L-aspartate => L-Aspartate 4-semialdehyde. L-Aspartate 4-semialdehyde + Orthophosphate + NADP+ <=> 4-Phospho-L-aspartate + NADPH + H+ (R02291, EC 1.2.1.11). Catalysed by aspartate-semialdehyde dehydrogenase: T261_3841, T261_5426.
(3) L-Aspartate 4-semialdehyde => (2S,4S)-4-Hydroxy-2,3,4,5-tetrahydrodipicolinate. L-Aspartate 4-semialdehyde + Pyruvate <=> (2S,4S)-4-Hydroxy-2,3,4,5-tetrahydrodipicolinate + H2O (R10147, EC 4.3.3.7). Catalysed by 4-hydroxy-tetrahydrodipicolinate synthase: T261_1761, T261_2345, T261_5892.
(4) (2S,4S)-4-Hydroxy-2,3,4,5-tetrahydrodipicolinate => 2,3,4,5-Tetrahydrodipicolinate. 2,3,4,5-Tetrahydrodipicolinate + NAD+ + H2O <=> (2S,4S)-4-Hydroxy-2,3,4,5-tetrahydrodipicolinate + NADH + H+ (R04198, EC 1.17.1.8). Catalysed by 4-hydroxy-tetrahydrodipicolinate reductase: T261_2350. Alternatively: 2,3,4,5-Tetrahydrodipicolinate + NADP+ + H2O <=> (2S,4S)-4-Hydroxy-2,3,4,5-tetrahydrodipicolinate + NADPH + H+ (R04199, EC 1.17.1.8). Catalysed by 4-hydroxy-tetrahydrodipicolinate reductase: T261_2350.
(5) 2,3,4,5-Tetrahydrodipicolinate => N-Succinyl-2-L-amino-6-oxoheptanedioate. Succinyl-CoA + 2,3,4,5-Tetrahydrodipicolinate + H2O <=> CoA + N-Succinyl-2-L-amino-6-oxoheptanedioate (R04365, EC 2.3.1.117). Catalysed by 2,3,4,5-tetrahydropyridine-2,6-dicarboxylate N-succinyltransferase: T261_6260.
(6) N-Succinyl-2-L-amino-6-oxoheptanedioate => N-Succinyl-LL-2,6-diaminoheptanedioate. N-Succinyl-LL-2,6-diaminoheptanedioate + 2-Oxoglutarate <=> N-Succinyl-2-L-amino-6-oxoheptanedioate + L-Glutamate (R04475, EC 2.6.1.17). Catalysed by acetylornithine/N-succinyldiaminopimelate aminotransferase: T261_6670; N-succinyldiaminopimelate aminotransferase: T261_4389.
(7) N-Succinyl-LL-2,6-diaminoheptanedioate => LL-2,6-Diaminoheptanedioate. N-Succinyl-LL-2,6-diaminoheptanedioate + H2O <=> Succinate + LL-2,6-Diaminoheptanedioate (R02734, EC 3.5.1.18). Catalysed by succinyl-diaminopimelate desuccinylase: T261_2922.
(8) LL-2,6-Diaminoheptanedioate <=> meso-2,6-Diaminoheptanedioate (R02735, EC 5.1.1.7). Catalysed by diaminopimelate epimerase: T261_2291.
(9) meso-2,6-Diaminoheptanedioate => L-Lysine. meso-2,6-Diaminoheptanedioate <=> L-Lysine + CO2 (R00451, EC 4.1.1.20). Catalysed by diaminopimelate decarboxylase: T261_0928, T261_2717, T261_4052, T261_5023, T261_5370, T261_7132, T261_7564.

## Histidine biosynthesis, PRPP => histidine (module M00026, complete in this genome)
(1) 5-Phospho-alpha-D-ribose 1-diphosphate => 1-(5-Phospho-D-ribosyl)-ATP. 1-(5-Phospho-D-ribosyl)-ATP + Diphosphate <=> ATP + 5-Phospho-alpha-D-ribose 1-diphosphate (R01071, EC 2.4.2.17). Catalysed by ATP phosphoribosyltransferase: T261_6814.
(2) 1-(5-Phospho-D-ribosyl)-ATP => Phosphoribosyl-AMP. 1-(5-Phospho-D-ribosyl)-ATP + H2O <=> Phosphoribosyl-AMP + Diphosphate (R04035, EC 3.6.1.31). Catalysed by phosphoribosyl-ATP pyrophosphohydrolase: T261_6813.
(3) Phosphoribosyl-AMP => 5-(5-Phospho-D-ribosylaminoformimino)-1-(5-phosphoribosyl)-imidazole-4-carboxamide. Phosphoribosyl-AMP + H2O <=> 5-(5-Phospho-D-ribosylaminoformimino)-1-(5-phosphoribosyl)-imidazole-4-carboxamide (R04037, EC 3.5.4.19). Catalysed by phosphoribosyl-AMP cyclohydrolase: T261_6136.
(4) 5-(5-Phospho-D-ribosylaminoformimino)-1-(5-phosphoribosyl)-imidazole-4-carboxamide <=> N-(5'-Phospho-D-1'-ribulosylformimino)-5-amino-1-(5''-phospho-D-ribosyl)-4-imidazolecarboxamide (R04640, EC 5.3.1.16). Catalysed by phosphoribosyl isomerase A: T261_6127.
(5) N-(5'-Phospho-D-1'-ribulosylformimino)-5-amino-1-(5''-phospho-D-ribosyl)-4-imidazolecarboxamide => D-erythro-1-(Imidazol-4-yl)glycerol 3-phosphate. N-(5'-Phospho-D-1'-ribulosylformimino)-5-amino-1-(5''-phospho-D-ribosyl)-4-imidazolecarboxamide + L-Glutamine <=> D-erythro-1-(Imidazol-4-yl)glycerol 3-phosphate + 1-(5'-Phosphoribosyl)-5-amino-4-imidazolecarboxamide + L-Glutamate (R04558, EC 4.3.2.10). Catalysed by imidazole glycerol-phosphate synthase subunit HisF: T261_6129; imidazole glycerol-phosphate synthase subunit HisH: T261_6126.
(6) D-erythro-1-(Imidazol-4-yl)glycerol 3-phosphate => 3-(Imidazol-4-yl)-2-oxopropyl phosphate. D-erythro-1-(Imidazol-4-yl)glycerol 3-phosphate <=> 3-(Imidazol-4-yl)-2-oxopropyl phosphate + H2O (R03457, EC 4.2.1.19). Catalysed by imidazoleglycerol-phosphate dehydratase: T261_06356.
(7) 3-(Imidazol-4-yl)-2-oxopropyl phosphate => L-Histidinol phosphate. L-Histidinol phosphate + 2-Oxoglutarate <=> 3-(Imidazol-4-yl)-2-oxopropyl phosphate + L-Glutamate (R03243, EC 2.6.1.9). Catalysed by histidinol-phosphate aminotransferase: T261_4079, T261_6124, T261_6287.
(8) L-Histidinol phosphate => L-Histidinol. L-Histidinol phosphate + H2O <=> L-Histidinol + Orthophosphate (R03013, EC 3.1.3.15). Catalysed by histidinol-phosphatase: T261_2835.
(9) L-Histidinol => L-Histidinal. L-Histidinol + NAD+ <=> L-Histidinal + NADH + H+ (R03012, EC 1.1.1.23). Catalysed by histidinol dehydrogenase: T261_6123.
(10) L-Histidinal => L-Histidine. L-Histidinal + H2O + NAD+ <=> L-Histidine + NADH + H+ (R01163, EC 1.1.1.23). Catalysed by histidinol dehydrogenase: T261_6123.

## Shikimate pathway, phosphoenolpyruvate + erythrose-4P => chorismate (module M00022, complete in this genome)
(1) Phosphoenolpyruvate + D-Erythrose 4-phosphate => 2-Dehydro-3-deoxy-D-arabino-heptonate 7-phosphate. Phosphoenolpyruvate + D-Erythrose 4-phosphate + H2O <=> 2-Dehydro-3-deoxy-D-arabino-heptonate 7-phosphate + Orthophosphate (R01826, EC 2.5.1.54). Catalysed by 3-deoxy-7-phosphoheptulonate synthase: T261_0686, T261_6051.
(2) 2-Dehydro-3-deoxy-D-arabino-heptonate 7-phosphate => 3-Dehydroquinate. 2-Dehydro-3-deoxy-D-arabino-heptonate 7-phosphate <=> 3-Dehydroquinate + Orthophosphate (R03083, EC 4.2.3.4). Catalysed by 3-dehydroquinate synthase: T261_6762.
(3) 3-Dehydroquinate => 3-Dehydroshikimate. 3-Dehydroquinate <=> 3-Dehydroshikimate + H2O (R03084, EC 4.2.1.10). Catalysed by 3-dehydroquinate dehydratase II: T261_6763; 3-dehydroquinate dehydratase / shikimate dehydrogenase: T261_7742.
(4) 3-Dehydroshikimate => Shikimate. Shikimate + NADP+ <=> 3-Dehydroshikimate + NADPH + H+ (R02413, EC 1.1.1.25). Catalysed by 3-dehydroquinate dehydratase / shikimate dehydrogenase: T261_7742.
(5) Shikimate => Shikimate 3-phosphate. ATP + Shikimate <=> ADP + Shikimate 3-phosphate (R02412, EC 2.7.1.71). Catalysed by shikimate kinase: T261_6761.
(6) Shikimate 3-phosphate => 5-O-(1-Carboxyvinyl)-3-phosphoshikimate. Phosphoenolpyruvate + Shikimate 3-phosphate <=> Orthophosphate + 5-O-(1-Carboxyvinyl)-3-phosphoshikimate (R03460, EC 2.5.1.19). Catalysed by 3-phosphoshikimate 1-carboxyvinyltransferase: T261_2832.
(7) 5-O-(1-Carboxyvinyl)-3-phosphoshikimate => Chorismate. 5-O-(1-Carboxyvinyl)-3-phosphoshikimate <=> Chorismate + Orthophosphate (R01714, EC 4.2.3.5). Catalysed by chorismate synthase: T261_6760.

## Glycolysis, core module involving three-carbon compounds (module M00002, complete in this genome)
(1) Glycerone phosphate <=> D-Glyceraldehyde 3-phosphate. D-Glyceraldehyde 3-phosphate <=> Glycerone phosphate (R01015, EC 5.3.1.1). Catalysed by triosephosphate isomerase (TIM): T261_6235.
(2) D-Glyceraldehyde 3-phosphate <=> 3-Phospho-D-glyceroyl phosphate. D-Glyceraldehyde 3-phosphate + Orthophosphate + NAD+ <=> 3-Phospho-D-glyceroyl phosphate + NADH + H+ (R01061, EC 1.2.1.12). Catalysed by glyceraldehyde 3-phosphate dehydrogenase (phosphorylating): T261_06467, T261_7497.
(3) 3-Phospho-D-glyceroyl phosphate <=> 3-Phospho-D-glycerate. ATP + 3-Phospho-D-glycerate <=> ADP + 3-Phospho-D-glyceroyl phosphate (R01512, EC 2.7.2.3). Catalysed by phosphoglycerate kinase: T261_6234.
(4) 3-Phospho-D-glycerate <=> 2-Phospho-D-glycerate. 2-Phospho-D-glycerate <=> 3-Phospho-D-glycerate (R01518, EC 5.4.2.11). Catalysed by 2,3-bisphosphoglycerate-dependent phosphoglycerate mutase: T261_3487; 2,3-bisphosphoglycerate-dependent phosphoglycerate mutase: T261_7010.
(5) 2-Phospho-D-glycerate <=> Phosphoenolpyruvate. 2-Phospho-D-glycerate <=> Phosphoenolpyruvate + H2O (R00658, EC 4.2.1.11). Catalysed by enolase 1/2/3: T261_4994, T261_8548.
(6) Phosphoenolpyruvate => Pyruvate. ATP + Pyruvate <=> ADP + Phosphoenolpyruvate (R00200, EC 2.7.1.40). Catalysed by pyruvate kinase: T261_2646, T261_6171.

## Threonine biosynthesis, aspartate => homoserine => threonine (module M00018, complete in this genome)
(1) L-Aspartate => 4-Phospho-L-aspartate. Reaction R00480 (T261_3842), as in step 1 of module M00016.
(2) 4-Phospho-L-aspartate => L-Aspartate 4-semialdehyde. Reaction R02291 (T261_3841, T261_5426), as in step 2 of module M00016.
(3) L-Aspartate 4-semialdehyde => L-Homoserine. L-Homoserine + NAD+ <=> L-Aspartate 4-semialdehyde + NADH + H+ (R01773, EC 1.1.1.3). Catalysed by homoserine dehydrogenase: T261_2716. Alternatively: L-Homoserine + NADP+ <=> L-Aspartate 4-semialdehyde + NADPH + H+ (R01775, EC 1.1.1.3). Catalysed by homoserine dehydrogenase: T261_2716.
(4) L-Homoserine => O-Phospho-L-homoserine. ATP + L-Homoserine <=> ADP + O-Phospho-L-homoserine (R01771, EC 2.7.1.39). Catalysed by homoserine kinase: T261_2714.
(5) O-Phospho-L-homoserine => L-Threonine. O-Phospho-L-homoserine + H2O <=> L-Threonine + Orthophosphate (R01466, EC 4.2.3.1). Catalysed by threonine synthase: T261_2715, T261_3418.

## Ornithine biosynthesis, glutamate => ornithine (module M00028, complete in this genome)
(1) L-Glutamate => N-Acetyl-L-glutamate. Acetyl-CoA + L-Glutamate <=> CoA + N-Acetyl-L-glutamate (R00259, EC 2.3.1.1). Catalysed by amino-acid N-acetyltransferase: T261_3665; glutamate N-acetyltransferase / amino-acid N-acetyltransferase: T261_6668; N-acetylglutamate synthase: T261_2927.
(2) N-Acetyl-L-glutamate => N-Acetyl-L-glutamate 5-phosphate. ATP + N-Acetyl-L-glutamate <=> ADP + N-Acetyl-L-glutamate 5-phosphate (R02649, EC 2.7.2.8). Catalysed by acetylglutamate kinase: T261_6669.
(3) N-Acetyl-L-glutamate 5-phosphate => N-Acetyl-L-glutamate 5-semialdehyde. N-Acetyl-L-glutamate 5-semialdehyde + Orthophosphate + NADP+ <=> N-Acetyl-L-glutamate 5-phosphate + NADPH + H+ (R03443, EC 1.2.1.38). Catalysed by N-acetyl-gamma-glutamyl-phosphate reductase: T261_6667.
(4) N-Acetyl-L-glutamate 5-semialdehyde => N-Acetylornithine. N-Acetylornithine + 2-Oxoglutarate <=> N-Acetyl-L-glutamate 5-semialdehyde + L-Glutamate (R02283, EC 2.6.1.11). Catalysed by acetylornithine/N-succinyldiaminopimelate aminotransferase: T261_6670.
(5) N-Acetylornithine => L-Ornithine. N-Acetylornithine + L-Glutamate <=> L-Ornithine + N-Acetyl-L-glutamate (R02282, EC 2.3.1.35). Catalysed by glutamate N-acetyltransferase / amino-acid N-acetyltransferase: T261_6668.

## Pentose phosphate pathway, non-oxidative phase, fructose-6P => ribose-5P (module M00007, complete in this genome)
(1) D-Fructose 6-phosphate + D-Glyceraldehyde 3-phosphate <=> D-Erythrose 4-phosphate + D-Xylulose 5-phosphate (R01067, EC 2.2.1.1). Catalysed by transketolase: T261_01409, T261_1171, T261_1172, T261_1332, T261_6244.
(2) D-Erythrose 4-phosphate + D-Fructose 6-phosphate <=> Sedoheptulose 7-phosphate + D-Glyceraldehyde 3-phosphate. Sedoheptulose 7-phosphate + D-Glyceraldehyde 3-phosphate <=> D-Erythrose 4-phosphate + D-Fructose 6-phosphate (R08575, EC 2.2.1.2). Catalysed by transaldolase: T261_1320, T261_6243.
(3) Sedoheptulose 7-phosphate + D-Glyceraldehyde 3-phosphate <=> D-Ribose 5-phosphate + D-Xylulose 5-phosphate (R01641, EC 2.2.1.1). Catalysed by transketolase: T261_01409, T261_1171, T261_1172, T261_1332, T261_6244.
(4) D-Xylulose 5-phosphate <=> D-Ribulose 5-phosphate. D-Ribulose 5-phosphate <=> D-Xylulose 5-phosphate (R01529, EC 5.1.3.1). Catalysed by ribulose-phosphate 3-epimerase: T261_6788.
(5) D-Ribulose 5-phosphate <=> D-Ribose 5-phosphate. D-Ribose 5-phosphate <=> D-Ribulose 5-phosphate (R01056, EC 5.3.1.6). Catalysed by ribose 5-phosphate isomerase B: T261_5439.

## Serine biosynthesis, glycerate-3P => serine (module M00020, complete in this genome)
(1) 3-Phospho-D-glycerate <=> 3-Phosphonooxypyruvate. 3-Phospho-D-glycerate + NAD+ <=> 3-Phosphonooxypyruvate + NADH + H+ (R01513, EC 1.1.1.95). Catalysed by D-3-phosphoglycerate dehydrogenase / 2-oxoglutarate reductase: T261_1070, T261_2544.
(2) 3-Phosphonooxypyruvate <=> O-Phospho-L-serine. O-Phospho-L-serine + 2-Oxoglutarate <=> 3-Phosphonooxypyruvate + L-Glutamate (R04173, EC 2.6.1.52). Catalysed by phosphoserine aminotransferase: T261_3346.
(3) O-Phospho-L-serine => L-Serine. O-Phospho-L-serine + H2O <=> L-Serine + Orthophosphate (R00582, EC 3.1.3.3). Catalysed by phosphoserine phosphatase: T261_4095, T261_6347.

## Citrate cycle, first carbon oxidation, oxaloacetate => 2-oxoglutarate (module M00010, complete in this genome)
(1) Oxaloacetate + Acetyl-CoA => Citrate. Citrate + CoA <=> Acetyl-CoA + H2O + Oxaloacetate (R00351, EC 2.3.3.1). Catalysed by citrate synthase: T261_3326, T261_5334.
(2) Citrate => Isocitrate. Citrate <=> cis-Aconitate + H2O (R01325, EC 4.2.1.3). Catalysed by aconitate hydratase: T261_2052. Then: Isocitrate <=> cis-Aconitate + H2O (R01900, EC 4.2.1.3). Catalysed by aconitate hydratase: T261_2052. Alternatively: Citrate <=> Isocitrate (R01324, EC 4.2.1.3). Catalysed by aconitate hydratase: T261_2052.
(3) Isocitrate => 2-Oxoglutarate. Isocitrate + NADP+ <=> Oxalosuccinate + NADPH + H+ (R01899, EC 1.1.1.42). Catalysed by isocitrate dehydrogenase: T261_3236, T261_6787. Then: Oxalosuccinate <=> 2-Oxoglutarate + CO2 (R00268, EC 1.1.1.42). Catalysed by isocitrate dehydrogenase: T261_3236, T261_6787. Alternatively: Isocitrate + NADP+ <=> 2-Oxoglutarate + CO2 + NADPH + H+ (R00267, EC 1.1.1.42). Catalysed by isocitrate dehydrogenase: T261_3236, T261_6787.

## Proline biosynthesis, glutamate => proline (module M00015, complete in this genome)
(1) L-Glutamate => L-Glutamyl 5-phosphate. ATP + L-Glutamate <=> ADP + L-Glutamyl 5-phosphate (R00239, EC 2.7.2.11). Catalysed by glutamate 5-kinase: T261_5479.
(2) L-Glutamyl 5-phosphate => L-Glutamate 5-semialdehyde. L-Glutamate 5-semialdehyde + Orthophosphate + NADP+ <=> L-Glutamyl 5-phosphate + NADPH + H+ (R03313, EC 1.2.1.41). Catalysed by glutamate-5-semialdehyde dehydrogenase: T261_05687.
(3) L-Glutamate 5-semialdehyde => (S)-1-Pyrroline-5-carboxylate. L-Glutamate 5-semialdehyde <=> (S)-1-Pyrroline-5-carboxylate + H2O (R03314). Non-enzymatic.
(4) (S)-1-Pyrroline-5-carboxylate => L-Proline. L-Proline + NADP+ <=> (S)-1-Pyrroline-5-carboxylate + NADPH + H+ (R01251, EC 1.5.1.2). Catalysed by pyrroline-5-carboxylate reductase: T261_3620, T261_8034.

## Arginine biosynthesis, ornithine => arginine (module M00844, complete in this genome)
(1) Carbamoyl phosphate + L-Ornithine => L-Citrulline. Carbamoyl phosphate + L-Ornithine <=> Orthophosphate + L-Citrulline (R01398, EC 2.1.3.3). Catalysed by ornithine carbamoyltransferase: T261_2073.
(2) L-Citrulline + L-Aspartate => N-(L-Arginino)succinate. ATP + L-Citrulline + L-Aspartate <=> AMP + Diphosphate + N-(L-Arginino)succinate (R01954, EC 6.3.4.5). Catalysed by argininosuccinate synthase: T261_6677.
(3) N-(L-Arginino)succinate => L-Arginine + Fumarate. N-(L-Arginino)succinate <=> Fumarate + L-Arginine (R01086, EC 4.3.2.1). Catalysed by argininosuccinate lyase: T261_6678.

## Cysteine biosynthesis, homocysteine + serine => cysteine (module M00338, complete in this genome)
(1) L-Serine + L-Homocysteine => L-Cystathionine. L-Serine + L-Homocysteine <=> L-Cystathionine + H2O (R01290, EC 4.2.1.22). Catalysed by cystathionine beta-synthase: T261_07848, T261_5014.
(2) L-Cystathionine => L-Cysteine. L-Cystathionine + H2O <=> L-Cysteine + Ammonia + 2-Oxobutanoate (R01001, EC 4.4.1.1). Catalysed by cystathionine gamma-lyase: T261_4090.

## Methionine biosynthesis, aspartate => homoserine => methionine (module M00017, partly present)
(1) L-Aspartate => 4-Phospho-L-aspartate. Reaction R00480 (T261_3842), as in step 1 of module M00016.
(2) 4-Phospho-L-aspartate => L-Aspartate 4-semialdehyde. Reaction R02291 (T261_3841, T261_5426), as in step 2 of module M00016.
(3) L-Aspartate 4-semialdehyde => L-Homoserine. Reaction R01773 (T261_2716), as in step 3 of module M00018. Alternatively: Reaction R01775 (T261_2716), as in step 3 of module M00018.
(4) L-Homoserine => O-Succinyl-L-homoserine. Reaction R01777. No gene is listed for this step.
(5) O-Succinyl-L-homoserine => L-Cystathionine. O-Succinyl-L-homoserine + L-Cysteine <=> L-Cystathionine + Succinate (R03260, EC 2.5.1.48). Catalysed by cystathionine gamma-synthase: T261_3076.
(6) From the product of step 3: L-Homoserine => O-Phospho-L-homoserine. Reaction R01771 (T261_2714), as in step 4 of module M00018.
(7) O-Phospho-L-homoserine => L-Cystathionine. Reaction R13363. No gene is listed for this step.
(8) L-Cystathionine => L-Homocysteine. L-Cystathionine + H2O <=> L-Homocysteine + Ammonia + Pyruvate (R01286, EC 4.4.1.13). Catalysed by cysteine-S-conjugate beta-lyase: T261_3456, T261_7722.
(9) L-Homocysteine => L-Methionine. 5-Methyltetrahydrofolate + L-Homocysteine <=> Tetrahydrofolate + L-Methionine (R00946, EC 2.1.1.13). Catalysed by 5-methyltetrahydrofolate--homocysteine methyltransferase: T261_6586. Alternatively: 5-Methyltetrahydropteroyltri-L-glutamate + L-Homocysteine <=> Tetrahydropteroyltri-L-glutamate + L-Methionine (R04405, EC 2.1.1.14). Catalysed by 5-methyltetrahydropteroyltriglutamate--homocysteine methyltransferase: T261_1920.

## Tryptophan biosynthesis, chorismate => tryptophan (module M00023, partly present)
(1) Chorismate => Anthranilate. Chorismate + Ammonia <=> Anthranilate + Pyruvate + H2O (R00985, EC 4.1.3.27). Catalysed by anthranilate synthase component I: T261_6137. Alternatively: Chorismate + L-Glutamine <=> Anthranilate + Pyruvate + L-Glutamate (R00986, EC 4.1.3.27). Catalysed by anthranilate synthase component I: T261_6137.
(2) Anthranilate => N-(5-Phospho-D-ribosyl)anthranilate. N-(5-Phospho-D-ribosyl)anthranilate + Diphosphate <=> Anthranilate + 5-Phospho-alpha-D-ribose 1-diphosphate (R01073, EC 2.4.2.18). Catalysed by anthranilate phosphoribosyltransferase: T261_6026.
(3) N-(5-Phospho-D-ribosyl)anthranilate <=> 1-(2-Carboxyphenylamino)-1-deoxy-D-ribulose 5-phosphate (R03509, EC 5.3.1.24). Catalysed by phosphoribosyl isomerase A: T261_6127.
(4) 1-(2-Carboxyphenylamino)-1-deoxy-D-ribulose 5-phosphate => Indoleglycerol phosphate. 1-(2-Carboxyphenylamino)-1-deoxy-D-ribulose 5-phosphate <=> Indoleglycerol phosphate + CO2 + H2O (R03508, EC 4.1.1.48). Catalysed by indole-3-glycerol phosphate synthase: T261_6141.
(5) Indoleglycerol phosphate => L-Tryptophan. L-Serine + Indoleglycerol phosphate <=> L-Tryptophan + D-Glyceraldehyde 3-phosphate + H2O (R02722, EC 4.2.1.20). Catalysed by tryptophan synthase alpha chain: T261_6143; tryptophan synthase beta chain: T261_6142.

## Phenylalanine biosynthesis, chorismate => phenylpyruvate => phenylalanine (module M00024, partly present)
(1) Chorismate <=> Prephenate (R01715, EC 5.4.99.5). Catalysed by chorismate mutase: T261_1634; chorismate mutase: T261_3299, T261_7157; chorismate mutase: T261_6406.
(2) Prephenate => Phenylpyruvate. Prephenate <=> Phenylpyruvate + H2O + CO2 (R01373, EC 4.2.1.51, 4.2.1.91). Catalysed by cyclohexadienyl dehydratase: T261_1820; prephenate dehydratase: T261_4046.
(3) Phenylpyruvate => L-Phenylalanine. L-Phenylalanine + 2-Oxoglutarate <=> Phenylpyruvate + L-Glutamate (R00694, EC 2.6.1.1, 2.6.1.9). Catalysed by aspartate aminotransferase: T261_4647, T261_7830; histidinol-phosphate aminotransferase: T261_4079, T261_6124, T261_6287.

## Tyrosine biosynthesis, chorismate => HPP => tyrosine (module M00025, partly present)
(1) Chorismate => Prephenate. Reaction R01715 (T261_1634, T261_3299, T261_7157, T261_6406), as in step 1 of module M00024.
(2) Prephenate => 3-(4-Hydroxyphenyl)pyruvate. Prephenate + NAD+ <=> 3-(4-Hydroxyphenyl)pyruvate + CO2 + NADH + H+ (R01728, EC 1.3.1.12). Catalysed by prephenate dehydrogenase: T261_6407.
(3) 3-(4-Hydroxyphenyl)pyruvate => L-Tyrosine. L-Tyrosine + 2-Oxoglutarate <=> 3-(4-Hydroxyphenyl)pyruvate + L-Glutamate (R00734, EC 2.6.1.1, 2.6.1.9). Catalysed by aspartate aminotransferase: T261_4647, T261_7830; histidinol-phosphate aminotransferase: T261_4079, T261_6124, T261_6287.

## Isoleucine biosynthesis, pyruvate => 2-oxobutanoate (module M00535, partly present)
(1) Pyruvate => (R)-2-Methylmalate. Reaction R07399. No gene is listed for this step.
(2) (R)-2-Methylmalate => 2-Methylmaleate. (R)-2-Methylmalate <=> 2-Methylmaleate + H2O (R03896, EC 4.2.1.35). Catalysed by 3-isopropylmalate/(R)-2-methylmalate dehydratase large subunit: T261_2493; 3-isopropylmalate/(R)-2-methylmalate dehydratase small subunit: T261_2492.
(3) 2-Methylmaleate => D-erythro-3-Methylmalate. 2-Methylmaleate + H2O <=> D-erythro-3-Methylmalate (R03898, EC 4.2.1.35). Catalysed by 3-isopropylmalate/(R)-2-methylmalate dehydratase large subunit: T261_2493; 3-isopropylmalate/(R)-2-methylmalate dehydratase small subunit: T261_2492.
(4) D-erythro-3-Methylmalate => 2-Oxobutanoate. 2-Oxobutanoate + CO2 + NADH + H+ <=> D-erythro-3-Methylmalate + NAD+ (R00994, EC 1.1.1.85). Catalysed by 3-isopropylmalate dehydrogenase: T261_2530.

## Formaldehyde assimilation, ribulose monophosphate pathway (module M00345, partly present)
(1) D-Ribulose 5-phosphate + Formaldehyde <=> D-arabino-Hex-3-ulose 6-phosphate. Reaction R05338. No gene is listed for this step.
(2) D-arabino-Hex-3-ulose 6-phosphate <=> D-Fructose 6-phosphate. Reaction R05339. No gene is listed for this step.
(3) D-Fructose 6-phosphate <=> D-Fructose 1,6-bisphosphate. ATP + D-Fructose 6-phosphate <=> ADP + D-Fructose 1,6-bisphosphate (R00756, EC 2.7.1.11). Catalysed by ATP-dependent phosphofructokinase / diphosphate-dependent phosphofructokinase: T261_0503, T261_2643, T261_6048.
(4) D-Fructose 1,6-bisphosphate <=> D-Glyceraldehyde 3-phosphate. D-Fructose 1,6-bisphosphate <=> Glycerone phosphate + D-Glyceraldehyde 3-phosphate (R01068, EC 4.1.2.13). Catalysed by fructose-bisphosphate aldolase, class II: T261_1255, T261_4396.

## Further reactions
- L-Threonine => 2-Oxobutanoate. L-Threonine <=> 2-Oxobutanoate + Ammonia (R00996, EC 4.3.1.19). Catalysed by threonine dehydratase: T261_3071.
- L-Methionine => S-Adenosyl-L-methionine. Orthophosphate + Diphosphate + S-Adenosyl-L-methionine <=> ATP + L-Methionine + H2O (R00177, EC 2.5.1.6). Catalysed by S-adenosylmethionine synthetase: T261_6781.
- L-Arginine => L-Ornithine + Urea. L-Arginine + H2O <=> L-Ornithine + Urea (R00551, EC 3.5.3.1). Catalysed by arginase: T261_1666.
- L-Arogenate => L-Phenylalanine. L-Arogenate <=> L-Phenylalanine + H2O + CO2 (R00691, EC 4.2.1.51, 4.2.1.91). Catalysed by cyclohexadienyl dehydratase: T261_1820; prephenate dehydratase: T261_4046.
- O-Acetyl-L-serine + Hydrogen sulfide => L-Cysteine. O-Acetyl-L-serine + Hydrogen sulfide <=> L-Cysteine + Acetate (R00897, EC 2.5.1.47). Catalysed by cysteine synthase: T261_6942.
- D-Ribose 5-phosphate => 5-Phospho-alpha-D-ribose 1-diphosphate. ATP + D-Ribose 5-phosphate <=> AMP + 5-Phospho-alpha-D-ribose 1-diphosphate (R01049, EC 2.7.6.1). Catalysed by ribose-phosphate pyrophosphokinase: T261_4961.
- L-Aspartate 4-semialdehyde => L-2,4-Diaminobutanoate. L-Glutamate + L-Aspartate 4-semialdehyde <=> 2-Oxoglutarate + L-2,4-Diaminobutanoate (R06977, EC 2.6.1.76). Catalysed by diaminobutyrate-2-oxoglutarate transaminase: T261_02418, T261_6281.
- 3-Methyl-2-oxobutanoic acid => alpha-Isopropylmalate. alpha-Isopropylmalate + CoA <=> Acetyl-CoA + 3-Methyl-2-oxobutanoic acid + H2O (R01213, EC 2.3.3.13). Catalysed by 2-isopropylmalate synthase: T261_2521, T261_5539.
- alpha-Isopropylmalate => (2R,3S)-3-Isopropylmalate. (2R,3S)-3-Isopropylmalate <=> alpha-Isopropylmalate (R10170, EC 4.2.1.33). Catalysed by 3-isopropylmalate/(R)-2-methylmalate dehydratase large subunit: T261_2493; 3-isopropylmalate/(R)-2-methylmalate dehydratase small subunit: T261_2492.
- (2R,3S)-3-Isopropylmalate => 4-Methyl-2-oxopentanoate. (2R,3S)-3-Isopropylmalate + NAD+ <=> 4-Methyl-2-oxopentanoate + CO2 + NADH + H+ (R10052, EC 1.1.1.85). Catalysed by 3-isopropylmalate dehydrogenase: T261_2530.
- L-Aspartate <=> Oxaloacetate. L-Aspartate + 2-Oxoglutarate <=> Oxaloacetate + L-Glutamate (R00355, EC 2.6.1.1). Catalysed by aspartate aminotransferase: T261_4647, T261_7830.
- L-Aspartate => L-Asparagine. ATP + L-Aspartate + L-Glutamine + H2O <=> AMP + Diphosphate + L-Asparagine + L-Glutamate (R00578, EC 6.3.5.4). Catalysed by asparagine synthase (glutamine-hydrolysing): T261_0012, T261_0239, T261_5735, T261_5844, T261_6454, T261_7638, T261_7972, T261_8206, T261_8491.
- L-Glutamate => L-Glutamine. ATP + L-Glutamate + Ammonia <=> ADP + Orthophosphate + L-Glutamine (R00253, EC 6.3.1.2). Catalysed by glutamine synthetase: T261_1148, T261_5916, T261_5947, T261_5976, T261_6636.
- L-Glutamine => L-Glutamate. 2 L-Glutamate + NADP+ <=> L-Glutamine + 2-Oxoglutarate + NADPH + H+ (R00114, EC 1.4.1.13). Catalysed by glutamate synthase (NADPH) large chain: T261_6153; glutamate synthase (NADPH) small chain: T261_6154.
- L-Threonine <=> Glycine. L-Threonine <=> Glycine + Acetaldehyde (R00751, EC 4.1.2.48). Catalysed by threonine aldolase: T261_6909.
- Glycine <=> L-Serine. 5,10-Methylenetetrahydrofolate + Glycine + H2O <=> Tetrahydrofolate + L-Serine (R00945, EC 2.1.2.1). Catalysed by glycine hydroxymethyltransferase: T261_2601, T261_2705, T261_3190.
- L-Serine => Pyruvate. L-Serine <=> Pyruvate + Ammonia (R00220, EC 4.3.1.17, 4.3.1.19). Catalysed by L-serine dehydratase: T261_2603; threonine dehydratase: T261_3071.
- 2-Oxoglutarate <=> L-Glutamate. L-Alanine + 2-Oxoglutarate <=> Pyruvate + L-Glutamate (R00258, EC 2.6.1.2). Catalysed by alanine-synthesizing transaminase: T261_1092, T261_3053.
- (S)-1-Pyrroline-5-carboxylate => L-Proline. L-Proline + NAD+ <=> (S)-1-Pyrroline-5-carboxylate + NADH + H+ (R01248, EC 1.5.1.2). Catalysed by pyrroline-5-carboxylate reductase: T261_3620, T261_8034.
- O-Phospho-L-serine => L-Cysteine. O-Phospho-L-serine + Hydrogen sulfide <=> L-Cysteine + Orthophosphate (R07274, EC 2.5.1.47). Catalysed by cysteine synthase: T261_6942.
- L-Histidinol => L-Histidine. L-Histidinol + 2 NAD+ + H2O <=> L-Histidine + 2 NADH + 2 H+ (R01158, EC 1.1.1.23). Catalysed by histidinol dehydrogenase: T261_6123.
- L-Leucine <=> 4-Methyl-2-oxopentanoate. L-Leucine + 2-Oxoglutarate <=> 4-Methyl-2-oxopentanoate + L-Glutamate (R01090, EC 2.6.1.42). Catalysed by branched-chain amino acid aminotransferase: T261_2529, T261_6710.

## Modules complete in this genome
- Valine/isoleucine biosynthesis, pyruvate => valine / 2-oxobutanoate => isoleucine (M00019)
- Serine biosynthesis, glycerate-3P => serine (M00020)
- Shikimate pathway, phosphoenolpyruvate + erythrose-4P => chorismate (M00022)
- Histidine biosynthesis, PRPP => histidine (M00026)
- Ornithine biosynthesis, glutamate => ornithine (M00028)
- Ectoine biosynthesis, aspartate => ectoine (M00033)
- Cysteine biosynthesis, homocysteine + serine => cysteine (M00338)
- Citrate cycle, first carbon oxidation, oxaloacetate => 2-oxoglutarate (M00010)
- Glycolysis, core module involving three-carbon compounds (M00002)
- PRPP biosynthesis, ribose-5P => PRPP (M00005)
- Pentose phosphate pathway, non-oxidative phase, fructose-6P => ribose-5P (M00007)
- Proline biosynthesis, glutamate => proline (M00015)
- Lysine biosynthesis, succinyl-DAP pathway, aspartate => lysine (M00016)
- Threonine biosynthesis, aspartate => homoserine => threonine (M00018)
- Isoleucine biosynthesis, threonine => 2-oxobutanoate => isoleucine (M00570)
- Leucine biosynthesis, 2-oxoisovalerate => 2-oxoisocaproate (M00432)
- Arginine biosynthesis, ornithine => arginine (M00844)
